Pathway: Integrated stress response (ISR) signaling pathway - Buchnera aphidicola Bp (Baizongia pistaciae)
KEGG pathway bab04156
Organism: Buchnera aphidicola Bp (Baizongia pistaciae) (Prokaryotes > Bacteria > Enterobacteria > Buchnera)
Projected from a reference pathway through KEGG orthologs, so not all of it need apply to this organism.
Class: Cellular Processes > Cell growth and death

Genes:
htpG (bbp_427): chaperone protein HtpG [K04079]
bbp_374: tRNA-Met [K14230]
bbp_406: tRNA-Met [K14230]
bbp_505: tRNA-Met [K14230]
dnaK (bbp_142): chaperone protein DnaK [K04043]
mopA (bbp_021): chaperonin GroEL protein [K04077; EC 5.6.1.7]
